# Benzoate degradation - Lactococcus lactis subsp. lactis CV56
KEGG pathway llt00362
Organism: Lactococcus lactis subsp. lactis CV56 (Prokaryotes > Bacteria > Bacilli > Lactococcus)
The steps and any description are KEGG's general ones. This genome's genes are matched to them by orthology.
Class: Metabolism > Xenobiotics biodegradation and metabolism

Reactions
2-Hydroxymuconate <=> gamma-Oxalocrotonate (R03966, EC 5.3.2.6). Catalysed by 4-oxalocrotonate tautomerase: xylH (CVCAS_0484).
2-Carboxy-2,5-dihydro-5-oxofuran-2-acetate <=> 2-Oxo-2,3-dihydrofuran-5-acetate. 2-Carboxy-2,5-dihydro-5-oxofuran-2-acetate <=> 2-Oxo-2,3-dihydrofuran-5-acetate + CO2 (R03470, EC 4.1.1.44). Catalysed by 4-carboxymuconolactone decarboxylase: yphJ (CVCAS_1442), pcaC (CVCAS_1962).
Acetoacetyl-CoA => Acetyl-CoA. 2 Acetyl-CoA <=> CoA + Acetoacetyl-CoA (R00238, EC 2.3.1.9). Catalysed by acetyl-CoA C-acetyltransferase: thiL (CVCAS_1479), fadA (CVCAS_1716).
